Exchange and demand reactions in Lactobacillus gastricus DSM 16045
Subsystem of EMBL GEMs Lactobacillus gastricus DSM 16045, a genome-scale metabolic model of Lactobacillus gastricus DSM 16045. It holds 139 reactions.

Boundary reactions, extracellular space, both ways: (R)-Propane-1,2-diol; D-Glucose; H2O; H+; 2 Hydroxymethyl phenol; 2-Phosphoglycolate; D-Glycerate 2-phosphate; L-Leucine; L-alanine-D-glutamate-meso-2,6-diaminoheptanedioate; 3-Phospho-D-glycerate; 4-Aminobenzoate; L-Alanine; Chloride; L-alanine-D-glutamate-meso-2,6-diaminoheptanedioate-D-alanine; 5-Dehydro-D-gluconate; Dextrin; L-Arabinose; L Arabinitol; 4-Aminobutanoate; Acetaldehyde; Choline; Phosphate; Ammonium; 2-Oxoglutarate; L-Malate; D-Alanyl-D-alanine; L-Asparagine; D-Alanine; L-Glutamine; Glycine; L-Serine; L-Arginine; Allantoin; Cys-Gly; N-Acetyl-D-glucosamine(anhydrous)N-Acetylmuramic acid; D Arabinose; Aerobactin minus Fe3; Aerobactin; Fe3+; Arbutin; L-Lysine; Ornithine; Potassium; Beta-Alanine; Cellobiose; Methanol; Alpha Methyl D glucoside; Beta Methylglucoside; R R 2 3 Butanediol; Butanesulfonate; Benzyl alcohol; Calcium; Catechol; Choline sulfate; Chorismate; Citrate; Magnesium; Mn2+; Co2+; Zinc; Succinate; Oxalate; CO2; Coenzyme A; Cu2+; O2; L-Glutamate; Cytidine; Diacetyl; Deoxyribose; D-Serine; Ethanolamine; Fe2+; Folate; Fumarate; D-Galactose; Beta D-Galactose; D-Glucosamine; D-Gluconate; D Gluconate; D-Glucuronate; Glycerol 3-phosphate; D-Glyceraldehyde; Guanine; Hydrogen sulfide; L-Histidine; Hydroquinone; Hypoxanthine; Indole 3 acetaldehyde; L-Isoleucine; Indole; Lactose; L-Lactate; Maltopentaose; D-Mannose 1-phosphate; Two linked disacharide pentapeptide murein units (uncrosslinked, middle of chain); Two disacharide linked murein units, pentapeptide crosslinked tetrapeptide (A2pm->D-ala) (middle of chain); Two disacharide linked murein units, pentapeptide corsslinked tripeptide (A2pm->A2pm) (middle of chain); Three linked disacharide pentapeptide murein units (uncrosslinked, middle of chain); Three disacharide linked murein units (pentapeptide crosslinked tetrapeptide (A2pm->D-ala) tetrapeptide corsslinked tetrapeptide (A2pm->D-ala)) (middle of chain); Two disacharide linked murein units, tetrapeptide corsslinked tetrapeptide (A2pm->D-ala) (middle of chain); Three disacharide linked murein units (tetrapeptide crosslinked tetrapeptide (A2pm->D-ala) & tetrapeptide corsslinked tetrapeptide (A2pm->D-ala)) (middle of chain); Two linked disacharide pentapeptide and tetrapeptide murein units (uncrosslinked, middle of chain); Two linked disacharide tetrapeptide murein units (uncrosslinked, middle of chain); Two linked disacharide tetrapeptide and tripeptide murein units (uncrosslinked, middle of chain); Two linked disacharide pentapeptide and tripeptide murein units (uncrosslinked, middle of chain); Melibiose; L-Methionine; L Methionine S oxide; L methionine R oxide; S-Methyl-L-methionine; Undecaprenyl-diphospho-N-acetylmuramoyl-(N-acetylglucosamine)-L-ala-D-glu-meso-2,6-diaminopimeloyl-D-ala-D-ala; Undecaprenyl diphosphate; NMN; Nitrite; Nitric oxide; Uridine; Phosphoenolpyruvate; (R)-Pantothenate; Putrescine; Pyruvate; Sulfate; Urate; L-Valine; Raffinose; Ribitol; Spermidine; Salicin; D-Sorbitol; Sulfur; Sucrose; L-tartrate; Thiamin; Thymidine; Xanthine; Xanthosine.
Boundary reactions, cytosol, leaves the system: 5'-deoxyribose; 4-hydroxy-5-methyl-3(2H)-furanone; Lipoate (protein bound).